A KEGG organism pathway
Organism: Burkholderia thailandensis MSMB121 (Prokaryotes > Bacteria > Betaproteobacteria > Burkholderia) (part 10 of 10)
Derived from the reference map by orthology, which does not show that the pathway is active here.

[Further reactions]
* beta-D-Fructose 6-phosphate <=> alpha-D-Glucose 6-phosphate. alpha-D-Glucose 6-phosphate <=> beta-D-Fructose 6-phosphate (R02740, EC 5.3.1.9). Catalysed by glucose-6-phosphate isomerase: BTI_1623.
* 2-Deoxy-D-ribose 5-phosphate <=> D-Glyceraldehyde 3-phosphate. 2-Deoxy-D-ribose 5-phosphate <=> D-Glyceraldehyde 3-phosphate + Acetaldehyde (R01066, EC 4.1.2.4). Catalysed by deoxyribose-phosphate aldolase: deoC (BTI_5031).
* 2-Deoxy-D-ribose 5-phosphate <=> Deoxyribose. 2-Deoxy-D-ribose 5-phosphate + ADP <=> Deoxyribose + ATP (R02750, EC 2.7.1.15, 2.7.1.229). Catalysed by ribokinase: rbsK, BTI_4933; deoxyribokinase: rbsK (BTI_5671).
* 3-Oxoacyl-[acyl-carrier protein] <=> (3R)-3-Hydroxyacyl-[acyl-carrier protein]. (3R)-3-Hydroxyacyl-[acyl-carrier protein] + NADP+ <=> 3-Oxoacyl-[acyl-carrier protein] + NADPH + H+ (R02767, EC 1.1.1.100). Catalysed by 3-oxoacyl-[acyl-carrier protein] reductase: fabG, BTI_2682, BTI_2814, BTI_5685.
* (3R)-3-Hydroxyacyl-[acyl-carrier protein] <=> trans-2,3-Dehydroacyl-[acyl-carrier protein]. (3R)-3-Hydroxyacyl-[acyl-carrier protein] <=> trans-2,3-Dehydroacyl-[acyl-carrier protein] + H2O (R10208, EC 4.2.1.59). Catalysed by 3-hydroxyacyl-[acyl-carrier-protein] dehydratase: fabZ.
* UDP-N-acetylmuramoyl-L-alanine <=> UDP-N-acetylmuramoyl-L-alanyl-D-glutamate. ATP + UDP-N-acetylmuramoyl-L-alanine + D-Glutamate <=> ADP + Orthophosphate + UDP-N-acetylmuramoyl-L-alanyl-D-glutamate (R02783, EC 6.3.2.9). Catalysed by UDP-N-acetylmuramoylalanine--D-glutamate ligase: murD (BTI_579).
* UDP-N-acetylmuramoyl-L-alanyl-gamma-D-glutamyl-L-lysine <=> UDPMurNAc(oyl-L-Ala-D-gamma-Glu-L-Lys-D-Ala-D-Ala). ATP + UDP-N-acetylmuramoyl-L-alanyl-gamma-D-glutamyl-L-lysine + D-Alanyl-D-alanine <=> ADP + Orthophosphate + UDPMurNAc(oyl-L-Ala-D-gamma-Glu-L-Lys-D-Ala-D-Ala) (R04573, EC 6.3.2.10). Catalysed by UDP-N-acetylmuramoyl-tripeptide--D-alanyl-D-alanine ligase: murF.
* UDPMurNAc(oyl-L-Ala-D-gamma-Glu-L-Lys-D-Ala-D-Ala) <=> MurAc(oyl-L-Ala-D-gamma-Glu-L-Lys-D-Ala-D-Ala)-diphospho-undecaprenol. UDPMurNAc(oyl-L-Ala-D-gamma-Glu-L-Lys-D-Ala-D-Ala) + di-trans,poly-cis-Undecaprenyl phosphate <=> UMP + MurAc(oyl-L-Ala-D-gamma-Glu-L-Lys-D-Ala-D-Ala)-diphospho-undecaprenol (R05629, EC 2.7.8.13). Catalysed by phospho-N-acetylmuramoyl-pentapeptide-transferase: mraY.
* MurAc(oyl-L-Ala-D-gamma-Glu-L-Lys-D-Ala-D-Ala)-diphospho-undecaprenol <=> Undecaprenyl-diphospho-N-acetylmuramoyl-(N-acetylglucosamine)-L-alanyl-gamma-D-glutamyl-L-lysyl-D-alanyl-D-alanine. MurAc(oyl-L-Ala-D-gamma-Glu-L-Lys-D-Ala-D-Ala)-diphospho-undecaprenol + UDP-N-acetyl-alpha-D-glucosamine <=> Undecaprenyl-diphospho-N-acetylmuramoyl-(N-acetylglucosamine)-L-alanyl-gamma-D-glutamyl-L-lysyl-D-alanyl-D-alanine + UDP (R05662, EC 2.4.1.227). Catalysed by UDP-N-acetylglucosamine--N-acetylmuramyl-(pentapeptide) pyrophosphoryl-undecaprenol N-acetylglucosamine transferase: murG.
* XTP <=> Xanthosine 5'-phosphate. XTP + H2O <=> Xanthosine 5'-phosphate + Diphosphate (R02720, EC 3.6.1.66). Catalysed by XTP/dITP diphosphohydrolase: rdgB.
* D-Sorbitol <=> L-Sorbose. D-Sorbitol + FAD <=> FADH2 + L-Sorbose (R02925, EC 1.1.99.21). Catalysed by D-sorbitol/glycerol dehydrogenase (acceptor) large subunit: polS.
* Pantetheine <=> Pantetheine 4'-phosphate. ATP + Pantetheine <=> ADP + Pantetheine 4'-phosphate (R02971, EC 2.7.1.33). Catalysed by type III pantothenate kinase: coaX.
* UDP-N-acetylmuramoyl-L-alanine <=> UDP-N-acetylmuramate. ATP + UDP-N-acetylmuramate + L-Alanine <=> ADP + Orthophosphate + UDP-N-acetylmuramoyl-L-alanine (R03193, EC 6.3.2.8). Catalysed by UDP-N-acetylmuramate--alanine ligase: murC (BTI_582).
* 4-Trimethylammoniobutanal <=> 4-Trimethylammoniobutanoate. 4-Trimethylammoniobutanal + NAD+ + H2O <=> 4-Trimethylammoniobutanoate + NADH + H+ (R03283, EC 1.2.1.3). Catalysed by aldehyde dehydrogenase (NAD+): BTI_1765, BTI_2813.
* 2-Carboxy-2,5-dihydro-5-oxofuran-2-acetate <=> 3-Carboxy-cis,cis-muconate (R03307, EC 5.5.1.2). Catalysed by 3-carboxy-cis,cis-muconate cycloisomerase: pcaB (BTI_4707).
* 3-Carboxy-cis,cis-muconate <=> 3,4-Dihydroxybenzoate. 3,4-Dihydroxybenzoate + Oxygen <=> 3-Carboxy-cis,cis-muconate (R01631, EC 1.13.11.3). Catalysed by protocatechuate 3,4-dioxygenase, alpha subunit: pcaG (BTI_3793); protocatechuate 3,4-dioxygenase, beta subunit: pcaH (BTI_3792).
* 2-Carboxy-2,5-dihydro-5-oxofuran-2-acetate <=> 2-Oxo-2,3-dihydrofuran-5-acetate. 2-Carboxy-2,5-dihydro-5-oxofuran-2-acetate <=> 2-Oxo-2,3-dihydrofuran-5-acetate + CO2 (R03470, EC 4.1.1.44). Catalysed by 4-carboxymuconolactone decarboxylase: BTI_1697, pcaC (BTI_4705), BTI_4779, BTI_5753.
* 2',3'-Cyclic AMP <=> 3'-AMP. 2',3'-Cyclic AMP + H2O <=> 3'-AMP (R03537, EC 3.1.4.16). Catalysed by 2',3'-cyclic-nucleotide 2'-phosphodiesterase / 3'-nucleotidase: cpdB (BTI_3334).
* 3'-AMP <=> Adenosine. 3'-AMP + H2O <=> Adenosine + Orthophosphate (R01562, EC 3.1.3.6). Catalysed by 2',3'-cyclic-nucleotide 2'-phosphodiesterase / 3'-nucleotidase: cpdB; 5'/3'-nucleotidase: surE.
* 2',3'-Cyclic UMP <=> 3'-UMP. 2',3'-Cyclic UMP + H2O <=> 3'-UMP (R03538, EC 3.1.4.16). Catalysed by 2',3'-cyclic-nucleotide 2'-phosphodiesterase / 3'-nucleotidase: cpdB.
* 3'-UMP <=> Uridine. 3'-UMP + H2O <=> Uridine + Orthophosphate (R01877, EC 3.1.3.6). Catalysed by 2',3'-cyclic-nucleotide 2'-phosphodiesterase / 3'-nucleotidase: cpdB; 5'/3'-nucleotidase: surE.
* Cyanate <=> Carbamate. Cyanate + H+ + HCO3- <=> CO2 + Carbamate (R03546, EC 4.2.1.104). Catalysed by cyanate lyase: cynS (BTI_658).
* Carbamate <=> Carbamoyl phosphate. ATP + Carbamate <=> ADP + Carbamoyl phosphate (R01395, EC 2.7.2.2, 6.3.5.5). Catalysed by carbamate kinase: arcC; carbamoyl-phosphate synthase large subunit: carB; carbamoyl-phosphate synthase small subunit: carA.
* D-Allose 6-phosphate <=> D-Allulose 6-phosphate (R09030, EC 5.3.1.6). Catalysed by ribose 5-phosphate isomerase B: rpiB.
* L-Selenocysteine <=> L-Alanine + Hydrogen selenide. L-Selenocysteine + Reduced acceptor <=> Hydrogen selenide + L-Alanine + Acceptor (R03599, EC 4.4.1.16). Catalysed by cysteine desulfurase / selenocysteine lyase: sufS (BTI_1263), sufS (BTI_3847).
* Hydrogen selenide <=> Selenophosphoric acid. ATP + Hydrogen selenide + H2O <=> AMP + Selenophosphoric acid + Orthophosphate (R03595, EC 2.7.9.3). Catalysed by selenide, water dikinase: selD (BTI_4445).
* Selenophosphoric acid <=> L-Selenocysteinyl-tRNA(Sec). L-Seryl-tRNA(Sec) + Selenophosphoric acid <=> L-Selenocysteinyl-tRNA(Sec) + Orthophosphate (R08219, EC 2.9.1.1). Catalysed by L-seryl-tRNA(Ser) seleniumtransferase: selA (BTI_4173).
* Glutaminyl-tRNA <=> L-Glutamine. ATP + L-Glutamine + tRNA(Gln) <=> AMP + Diphosphate + Glutaminyl-tRNA (R03652, EC 6.1.1.18). Catalysed by glutaminyl-tRNA synthetase: glnS (BTI_2408).
* 5,6-Dihydroxyindole <=> Indole-5,6-quinone. 2 5,6-Dihydroxyindole + Oxygen <=> 2 Indole-5,6-quinone + 2 H2O (R04884, EC 1.14.18.1). Catalysed by tyrosinase: BTI_3837.
* Phylloquinone <=> Phylloquinol. Phylloquinone + NADH + H+ <=> Phylloquinol + NAD+ (R03816, EC 1.6.5.2). Catalysed by NAD(P)H dehydrogenase (quinone): BTI_4610; NAD(P)H dehydrogenase (quinone): wrbA, BTI_308.
* Glutaminyl-tRNA <=> L-Glutamyl-tRNA(Gln). Glutaminyl-tRNA + L-Glutamate + Orthophosphate + ADP <=> L-Glutamyl-tRNA(Gln) + L-Glutamine + ATP + H2O (R03905, EC 6.3.5.7). Catalysed by aspartyl-tRNA(Asn)/glutamyl-tRNA(Gln) amidotransferase subunit A: BTI_1073, gatA (BTI_3571); aspartyl-tRNA(Asn)/glutamyl-tRNA(Gln) amidotransferase subunit B: gatB (BTI_3570); aspartyl-tRNA(Asn)/glutamyl-tRNA(Gln) amidotransferase subunit C: gatC (BTI_3572).
* 2',3'-Cyclic CMP <=> 3'-CMP. 2',3'-Cyclic CMP + H2O <=> 3'-CMP (R03929, EC 3.1.4.16). Catalysed by 2',3'-cyclic-nucleotide 2'-phosphodiesterase / 3'-nucleotidase: cpdB.
* 3'-CMP <=> Cytidine. 3'-CMP + H2O <=> Cytidine + Orthophosphate (R02370, EC 3.1.3.6). Catalysed by 2',3'-cyclic-nucleotide 2'-phosphodiesterase / 3'-nucleotidase: cpdB; 5'/3'-nucleotidase: surE.
* 3-Hydroxyisovaleryl-CoA <=> 3-Methylcrotonyl-CoA. 3-Hydroxyisovaleryl-CoA <=> 3-Methylcrotonyl-CoA + H2O (R04137, EC 4.2.1.17). Catalysed by enoyl-CoA hydratase: BTI_561; 3-hydroxyacyl-CoA dehydrogenase / enoyl-CoA hydratase / 3-hydroxybutyryl-CoA epimerase: BTI_64.
* 2-Aminoethylphosphonate <=> Phosphonoacetaldehyde. 2-Aminoethylphosphonate + Pyruvate <=> Phosphonoacetaldehyde + L-Alanine (R04152, EC 2.6.1.37). Catalysed by 2-aminoethylphosphonate-pyruvate transaminase: phnW (BTI_4387), BTI_5336.
* Globoside <=> alpha-D-Galactosyl-(1->4)-beta-D-galactosyl-(1->4)-beta-D-glucosyl-(1<->1)-ceramide. alpha-D-Galactosyl-(1->4)-beta-D-galactosyl-(1->4)-beta-D-glucosyl-(1<->1)-ceramide + N-Acetyl-D-galactosamine <=> Globoside + H2O (R04184, EC 3.2.1.52). Catalysed by hexosaminidase: chb.
* (2S,3S)-3-Hydroxy-2-methylbutanoyl-CoA <=> 2-Methylacetoacetyl-CoA. (2S,3S)-3-Hydroxy-2-methylbutanoyl-CoA + NAD+ <=> 2-Methylacetoacetyl-CoA + NADH + H+ (R04203, EC 1.1.1.35). Catalysed by 3-hydroxyacyl-CoA dehydrogenase / enoyl-CoA hydratase / 3-hydroxybutyryl-CoA epimerase: BTI_64.
* (2S,3S)-3-Hydroxy-2-methylbutanoyl-CoA <=> 2-Methylbut-2-enoyl-CoA. (2S,3S)-3-Hydroxy-2-methylbutanoyl-CoA <=> 2-Methylbut-2-enoyl-CoA + H2O (R04204, EC 4.2.1.17). Catalysed by enoyl-CoA hydratase: BTI_561; 3-hydroxyacyl-CoA dehydrogenase / enoyl-CoA hydratase / 3-hydroxybutyryl-CoA epimerase: BTI_64.
* 2-Methylbut-2-enoyl-CoA <=> (S)-2-Methylbutanoyl-CoA. (S)-2-Methylbutanoyl-CoA + Acceptor <=> 2-Methylbut-2-enoyl-CoA + Reduced acceptor (R03172, EC 1.3.8.7). Catalysed by acyl-CoA dehydrogenase: BTI_2433, BTI_2614, BTI_3174, BTI_4957, BTI_4971, BTI_5136.
* O-1-Alk-1-enyl-2-acyl-sn-glycero-3-phosphoethanolamine <=> 1-Alkenyl-2-acylglycerol. O-1-Alk-1-enyl-2-acyl-sn-glycero-3-phosphoethanolamine + H2O <=> 1-Alkenyl-2-acylglycerol + Ethanolamine phosphate (R07381, EC 3.1.4.3). Catalysed by phospholipase C: BTI_1230, BTI_2274, BTI_3392, BTI_3808, BTI_4669, BTI_5583.
* N-Acetyl-D-galactosaminyl-(N-acetylneuraminyl)-D-galactosyl-D-glucosylceramide <=> GM3. N-Acetyl-D-galactosaminyl-(N-acetylneuraminyl)-D-galactosyl-D-glucosylceramide + H2O <=> GM3 + N-Acetyl-D-galactosamine (R04586, EC 3.2.1.52). Catalysed by hexosaminidase: chb.
* 3-(3-Hydroxyphenyl)propanoic acid <=> 3-(2,3-Dihydroxyphenyl)propanoate. 3-(3-Hydroxyphenyl)propanoic acid + Oxygen + NADH + H+ <=> 3-(2,3-Dihydroxyphenyl)propanoate + H2O + NAD+ (R06786, EC 1.14.13.127). Catalysed by 3-(3-hydroxy-phenyl)propionate hydroxylase: BTI_862.
* Phenylpropanoate <=> cis-3-(Carboxy-ethyl)-3,5-cyclo-hexadiene-1,2-diol. Phenylpropanoate + Oxygen + NADH + H+ <=> cis-3-(Carboxy-ethyl)-3,5-cyclo-hexadiene-1,2-diol + NAD+ (R06782, EC 1.14.12.19). Catalysed by 3-phenylpropionate/trans-cinnamate dioxygenase ferredoxin reductase component: BTI_5725; 3-phenylpropionate/trans-cinnamate dioxygenase ferredoxin component: BTI_5713.
* 5-Hydroxyindoleacetaldehyde <=> 5-Hydroxyindoleacetate. 5-Hydroxyindoleacetaldehyde + NAD+ + H2O <=> 5-Hydroxyindoleacetate + H+ + NADH (R04903, EC 1.2.1.3). Catalysed by aldehyde dehydrogenase (NAD+): BTI_1765, BTI_2813.
* L-Selenocystathionine <=> Selenohomocysteine. L-Selenocystathionine + H2O <=> Selenohomocysteine + Ammonia + Pyruvate (R04941, EC 4.4.1.13). Catalysed by cysteine-S-conjugate beta-lyase: metC.
* Selenohomocysteine <=> L-Selenomethionine. Selenohomocysteine + 5-Methyltetrahydropteroyltri-L-glutamate <=> L-Selenomethionine + Tetrahydropteroyltri-L-glutamate (R09365, EC 2.1.1.13, 2.1.1.14). Catalysed by 5-methyltetrahydrofolate--homocysteine methyltransferase: BTI_3348, metH; 5-methyltetrahydropteroyltriglutamate--homocysteine methyltransferase: metE.
* L-Selenomethionine <=> Methaneselenol. L-Selenomethionine + H2O <=> Methaneselenol + Ammonia + 2-Oxobutanoate (R04770, EC 4.4.1.11). Catalysed by methionine-gamma-lyase: BTI_5732.
* L-Selenomethionine <=> Selenomethionyl-tRNA(Met). ATP + L-Selenomethionine + tRNA(Met) <=> AMP + Diphosphate + Selenomethionyl-tRNA(Met) (R04773, EC 6.1.1.10). Catalysed by methionyl-tRNA synthetase: metG (BTI_2831).
* GA2 <=> Lactosylceramide. GA2 + H2O <=> Lactosylceramide + N-Acetyl-D-galactosamine (R03492, EC 3.2.1.52). Catalysed by hexosaminidase: chb.
* 2',3'-Cyclic GMP <=> Guanosine 3'-phosphate. 2',3'-Cyclic GMP + H2O <=> Guanosine 3'-phosphate (R05135, EC 3.1.4.16). Catalysed by 2',3'-cyclic-nucleotide 2'-phosphodiesterase / 3'-nucleotidase: cpdB.
* Guanosine 3'-phosphate <=> Guanosine. Guanosine 3'-phosphate + H2O <=> Guanosine + Orthophosphate (R02148, EC 3.1.3.6). Catalysed by 2',3'-cyclic-nucleotide 2'-phosphodiesterase / 3'-nucleotidase: cpdB; 5'/3'-nucleotidase: surE.
* trans-3-Chloroacrylic acid <=> trans-3-Chloroallyl aldehyde. trans-3-Chloroallyl aldehyde + H2O <=> trans-3-Chloroacrylic acid + 2 H+ (R05237, EC 1.2.1.3). Catalysed by aldehyde dehydrogenase (NAD+): BTI_1765, BTI_2813.
* trans-3-Chloroallyl aldehyde <=> trans-3-Chloro-2-propene-1-ol. trans-3-Chloro-2-propene-1-ol + NAD+ <=> trans-3-Chloroallyl aldehyde + NADH + H+ (R05233, EC 1.1.1.1). Catalysed by S-(hydroxymethyl)glutathione dehydrogenase / alcohol dehydrogenase: BTI_3001; alcohol dehydrogenase, propanol-preferring: BTI_5049, BTI_5072.
* cis-3-Chloroacrylic acid <=> cis-3-Chloroallyl aldehyde. cis-3-Chloroallyl aldehyde + H2O <=> cis-3-Chloroacrylic acid + 2 H+ (R05238, EC 1.2.1.3). Catalysed by aldehyde dehydrogenase (NAD+): BTI_1765, BTI_2813.
* cis-3-Chloroallyl aldehyde <=> cis-3-Chloro-2-propene-1-ol. cis-3-Chloro-2-propene-1-ol + NAD+ <=> cis-3-Chloroallyl aldehyde + NADH + H+ (R05234, EC 1.1.1.1). Catalysed by S-(hydroxymethyl)glutathione dehydrogenase / alcohol dehydrogenase: BTI_3001; alcohol dehydrogenase, propanol-preferring: BTI_5049, BTI_5072.
* Chloroacetic acid <=> Chloroacetaldehyde. Chloroacetaldehyde + NAD+ + H2O <=> Chloroacetic acid + NADH + H+ (R05286, EC 1.2.1.3). Catalysed by aldehyde dehydrogenase (NAD+): BTI_1765, BTI_2813.
* Chloroacetic acid <=> Glycolate. Chloroacetic acid + H2O <=> Glycolate + Hydrochloric acid (R05287, EC 3.8.1.2, 3.8.1.3). Catalysed by 2-haloacid dehalogenase: dehII (BTI_1440), dehII (BTI_5120); haloacetate dehalogenase: BTI_3401.
* cis-2-Chloro-4-carboxymethylenebut-2-en-1,4-olide <=> 2-Chloromaleylacetate. cis-2-Chloro-4-carboxymethylenebut-2-en-1,4-olide + H2O <=> 2-Chloromaleylacetate (R05511, EC 3.1.1.45). Catalysed by carboxymethylenebutenolidase: BTI_5218.
* Biuret <=> Urea-1-carboxylate. Biuret + H2O <=> Urea-1-carboxylate + Ammonia (R05563, EC 3.5.1.84). Catalysed by biuret amidohydrolase: BTI_5081.
* D-Arabitol <=> D-Xylulose. D-Arabitol + NAD+ <=> D-Xylulose + NADH + H+ (R05604, EC 1.1.1.11). Catalysed by D-arabinitol 4-dehydrogenase: BTI_2981.
* D-Galactarate <=> 5-Dehydro-4-deoxy-D-glucarate. D-Galactarate <=> 5-Dehydro-4-deoxy-D-glucarate + H2O (R05608, EC 4.2.1.42). Catalysed by galactarate dehydratase: garD (BTI_3530).
* Cobalt-precorrin 3 <=> Cobalt-precorrin 4. Cobalt-precorrin 3 + S-Adenosyl-L-methionine <=> Cobalt-precorrin 4 + S-Adenosyl-L-homocysteine (R05809, EC 2.1.1.131). Catalysed by cobalt-precorrin 5A hydrolase / cobalt-factor III methyltransferase / precorrin-3B C17-methyltransferase: cobJ.
* L-Allothreonine <=> Glycine. L-Allothreonine <=> Glycine + Acetaldehyde (R06171, EC 4.1.2.48). Catalysed by threonine aldolase: BTI_2219, ltaE.
* (R,R)-Tartaric acid <=> 2-Hydroxy-3-oxosuccinate. (R,R)-Tartaric acid + NAD+ <=> 2-Hydroxy-3-oxosuccinate + NADH + H+ (R06180, EC 1.1.1.93). Catalysed by tartrate dehydrogenase/decarboxylase / D-malate dehydrogenase: BTI_4744.
* 2-Fluorobenzoate <=> 2-Fluorocyclohexadiene-cis,cis-1,2-diol-1-carboxylate. 2-Fluorobenzoate + NADH + H+ + Oxygen <=> 2-Fluorocyclohexadiene-cis,cis-1,2-diol-1-carboxylate + NAD+ (R08100, EC 1.14.12.10). Catalysed by benzoate/toluate 1,2-dioxygenase subunit alpha: benA; benzoate/toluate 1,2-dioxygenase subunit beta: benB; benzoate/toluate 1,2-dioxygenase reductase component: benC.
* 3-Fluorobenzoate <=> 5-Fluorocyclohexadiene-cis,cis-1,2-diol-1-carboxylate. 3-Fluorobenzoate + NADH + H+ + Oxygen <=> 5-Fluorocyclohexadiene-cis,cis-1,2-diol-1-carboxylate + NAD+ (R08109, EC 1.14.12.10). Catalysed by benzoate/toluate 1,2-dioxygenase subunit alpha: benA; benzoate/toluate 1,2-dioxygenase subunit beta: benB; benzoate/toluate 1,2-dioxygenase reductase component: benC.
* 5-Fluorocyclohexadiene-cis,cis-1,2-diol-1-carboxylate <=> 4-Fluorocatechol. 5-Fluorocyclohexadiene-cis,cis-1,2-diol-1-carboxylate + NAD+ <=> 4-Fluorocatechol + NADH + CO2 + H+ (R08112, EC 1.3.1.25). Catalysed by dihydroxycyclohexadiene carboxylate dehydrogenase: BTI_5084.
* 4-Fluorocatechol <=> 3-Fluoro-cis,cis-muconate. 4-Fluorocatechol + Oxygen <=> 3-Fluoro-cis,cis-muconate (R08115, EC 1.13.11.1). Catalysed by catechol 1,2-dioxygenase: catA.
* 3-Fluoro-cis,cis-muconate <=> 4-Fluoromuconolactone (R08116, EC 5.5.1.1). Catalysed by muconate cycloisomerase: catB.
* 4-Fluoromuconolactone <=> 2-Maleylacetate. 4-Fluoromuconolactone + H2O <=> 2-Maleylacetate + Hydrofluoric acid (R08121, EC 3.1.1.45). Catalysed by carboxymethylenebutenolidase: BTI_5218.
* 4-Fluorobenzoate <=> 4-Fluorocyclohexadiene-cis,cis-1,2-diol-1-carboxylate. 4-Fluorobenzoate + NADH + H+ + Oxygen <=> 4-Fluorocyclohexadiene-cis,cis-1,2-diol-1-carboxylate + NAD+ (R08110, EC 1.14.12.10). Catalysed by benzoate/toluate 1,2-dioxygenase subunit alpha: benA; benzoate/toluate 1,2-dioxygenase subunit beta: benB; benzoate/toluate 1,2-dioxygenase reductase component: benC.
* 4-Fluorocyclohexadiene-cis,cis-1,2-diol-1-carboxylate <=> 4-Fluorocatechol. 4-Fluorocyclohexadiene-cis,cis-1,2-diol-1-carboxylate + NAD+ <=> 4-Fluorocatechol + NADH + CO2 + H+ (R08113, EC 1.3.1.25). Catalysed by dihydroxycyclohexadiene carboxylate dehydrogenase: BTI_5084.
* 1D-chiro-Inositol <=> 1-Keto-D-chiro-inositol. 1D-chiro-Inositol + NAD+ <=> 1-Keto-D-chiro-inositol + NADH + H+ (R09951, EC 1.1.1.369). Catalysed by myo-inositol 2-dehydrogenase / D-chiro-inositol 1-dehydrogenase: BTI_2384, BTI_2385.
* Linamarin <=> Acetone cyanohydrin. Linamarin + H2O <=> Acetone cyanohydrin + beta-D-Glucose (R10040, EC 3.2.1.21). Catalysed by beta-glucosidase: BTI_2809, BTI_4130.
* 2-Dehydro-3-deoxy-L-fuconate <=> 2,4-Diketo-3-deoxy-L-fuconate. 2-Dehydro-3-deoxy-L-fuconate + NAD+ <=> 2,4-Diketo-3-deoxy-L-fuconate + NADH + H+ (R10690, EC 1.1.1.434). Catalysed by 2-dehydro-3-deoxy-L-fuconate 4-dehydrogenase: BTI_5610.
* Propan-2-ol <=> Acetone. Propan-2-ol + NAD+ <=> Acetone + NADH + H+ (R10703, EC 1.1.1.-). Catalysed by alcohol dehydrogenase: BTI_5657.
* L-Allothreonine <=> L-2-Amino-3-oxobutanoic acid. L-Allothreonine + NADP+ <=> L-2-Amino-3-oxobutanoic acid + NADPH + H+ (R10851, EC 1.1.1.381). Catalysed by 3-hydroxy acid dehydrogenase / malonic semialdehyde reductase: ydfG.
* (S)-2-Aminobutanoate <=> 2-Oxobutanoate. (S)-2-Aminobutanoate + 2-Oxoglutarate <=> 2-Oxobutanoate + L-Glutamate (R10991, EC 2.6.1.42). Catalysed by branched-chain amino acid aminotransferase: ilvE.
* (S)-2-Aminobutanoate <=> gamma-L-Glutamyl-L-2-aminobutyrate. ATP + L-Glutamate + (S)-2-Aminobutanoate <=> ADP + Orthophosphate + gamma-L-Glutamyl-L-2-aminobutyrate (R10993, EC 6.3.2.2). Catalysed by glutamate---cysteine ligase: gshA.
* gamma-L-Glutamyl-L-2-aminobutyrate <=> Ophthalmate. ATP + gamma-L-Glutamyl-L-2-aminobutyrate + Glycine <=> ADP + Orthophosphate + Ophthalmate (R10994, EC 6.3.2.3). Catalysed by glutathione synthase: gshB.
* H. pylori KDO2-lipid IVA <=> Stearoyl-KDO2-lipid IVA. Octadecanoyl-[acyl-carrier protein] + H. pylori KDO2-lipid IVA <=> Stearoyl-KDO2-lipid IVA + Acyl-carrier protein (R12193, EC 2.3.1.-). Catalysed by Kdo2-lipid IVA lauroyltransferase/acyltransferase: BTI_3547.
* Acyl-[acyl-carrier protein] <=> Acyl phosphate. Acyl-[acyl-carrier protein] + Orthophosphate <=> Acyl phosphate + Acyl-carrier protein (R12240, EC 2.3.1.274). Catalysed by phosphate acyltransferase: plsX (BTI_1187).
* Daidzin <=> Daidzein. Daidzin + H2O <=> Daidzein + beta-D-Glucose (R13051, EC 3.2.1.21). Catalysed by beta-glucosidase: BTI_2809, BTI_4130.
* beta-L-Fucopyranose <=> L-Fucono-1,5-lactone. beta-L-Fucopyranose + NADP+ <=> L-Fucono-1,5-lactone + NADPH + H+ (R13105, EC 1.1.1.435). Catalysed by L-fucose dehydrogenase: BTI_5612.
* Acyl-[acyl-carrier protein] + Malonyl-[acyl-carrier protein] <=> 3-Oxoacyl-[acyl-carrier protein] + CO2 + Acyl-carrier protein (R02768, EC 2.3.1.179). Catalysed by 3-oxoacyl-[acyl-carrier-protein] synthase II: fabF, BTI_4282.

[Other genes on the map]
* petA (BTI_447): ubiquinol-cytochrome c reductase, iron-sulfur subunit [K00411; EC 7.1.1.8]
* BTI_449: cytochrome C1 family protein [K00413]
* BTI_1815: cyd operon protein YbgT [K00424; EC 7.1.1.7]
* BTI_2905: fatty acid desaturase family protein [K00507; EC 1.14.19.1]
* BTI_4942: fatty acid desaturase family protein [K00507; EC 1.14.19.1]
* BTI_4945: fatty acid desaturase family protein [K00507; EC 1.14.19.1]
* atpB (BTI_158): ATP synthase F0, A subunit [K02108]
* atpB (BTI_5044): ATP synthase F0, A subunit [K02108]
* atpF (BTI_160): ATP synthase F0, B subunit [K02109]
* BTI_5046: ATP synthase delta (OSCP) subunit [K02109]
* atpE (BTI_159): ATP synthase F0, C subunit [K02110]
* atpE (BTI_5045): ATP synthase F0, C subunit [K02110]
* atpA (BTI_162): ATP synthase F1, alpha subunit [K02111; EC 7.1.2.2, 7.2.2.1]
* atpA (BTI_5047): ATP synthase F1, alpha subunit [K02111; EC 7.1.2.2, 7.2.2.1]
* atpD (BTI_164): ATP synthase F1, beta subunit [K02112; EC 7.1.2.2, 7.2.2.1]
* atpD (BTI_5040): ATP synthase F1, beta subunit [K02112; EC 7.1.2.2, 7.2.2.1]
* atpH (BTI_161): ATP synthase F1, delta subunit [K02113]
* atpC (BTI_165): ATP synthase F1, epsilon subunit [K02114]
* BTI_5041: ATP synthase, Delta/Epsilon chain, beta-sandwich domain protein [K02114]
* atpG (BTI_163): ATP synthase F1, gamma subunit [K02115]
* BTI_5048: ATP synthase family protein [K02115]
* BTI_3278: cytochrome c oxidase assembly CtaG/Cox11 family protein [K02258]
* BTI_2581: cytochrome C and Quinol oxidase polypeptide I family protein [K02274; EC 7.1.1.9]
* ctaD (BTI_3279): cytochrome c oxidase, subunit I [K02274; EC 7.1.1.9]
* BTI_1663: cytochrome C oxidase subunit II, periplasmic domain protein [K02275; EC 7.1.1.9]
* BTI_2582: cytochrome C oxidase subunit II, periplasmic domain protein [K02275; EC 7.1.1.9]
* coxB (BTI_3280): cytochrome c oxidase, subunit II [K02275; EC 7.1.1.9]
* BTI_3276: cytochrome c oxidase subunit III family protein [K02276; EC 7.1.1.9]
* cyoC (BTI_1255): cytochrome o ubiquinol oxidase, subunit III [K02299]
* cyoC (BTI_5095): cytochrome o ubiquinol oxidase, subunit III [K02299]
* cyoD (BTI_1254): cytochrome o ubiquinol oxidase subunit IV [K02300]
* cyoD (BTI_5096): cytochrome o ubiquinol oxidase subunit IV [K02300]
* rfaC (BTI_1032): lipopolysaccharide heptosyltransferase I [K02841; EC 2.4.99.23]
* rfaC (BTI_941): lipopolysaccharide heptosyltransferase I [K02841; EC 2.4.99.23]
* rfaF (BTI_3029): lipopolysaccharide heptosyltransferase II [K02843; EC 2.4.99.24]
* BTI_2712: glycosyltransferase 9 family protein [K02849; EC 2.4.99.25]
* BTI_3715: penicillin binding transpeptidase domain protein [K03587; EC 3.4.16.4]
* BTI_575: penicillin binding transpeptidase domain protein [K03587; EC 3.4.16.4]
* mtgA (BTI_633): monofunctional biosynthetic peptidoglycan transglycosylase [K03814; EC 2.4.99.28]
* BTI_5216: pyridine nucleotide-disulfide oxidoreductase family protein [K03885; EC 1.6.5.9]
* BTI_1533: penicillin-binding, 1A family protein [K05366; EC 2.4.99.28, 3.4.16.4]
* BTI_392: penicillin-binding, 1A family protein [K05366; EC 2.4.99.28, 3.4.16.4]
* BTI_4487: penicillin-binding, 1A family protein [K05366; EC 2.4.99.28, 3.4.16.4]
* BTI_4817: penicillin binding transpeptidase domain protein [K05366; EC 2.4.99.28, 3.4.16.4]
* pbpC (BTI_5631): penicillin-binding protein 1C [K05367; EC 2.4.99.28]
* mrdA (BTI_3576): penicillin-binding protein 2 [K05515; EC 3.4.16.4]
* BTI_3326: D-alanyl-D-alanine carboxypeptidase family protein [K07258; EC 3.4.16.4]
* dacB (BTI_3015): D-alanyl-D-alanine carboxypeptidase/D-alanyl-D-alanine-endopeptidase [K07259; EC 3.4.16.4, 3.4.21.-]
* BTI_284: cytochrome c [K08738]
* cyt (BTI_2859): cytochrome c-552 [K08738]
* BTI_5070: cytochrome c family protein [K08738]
* BTI_2059: FAD-NAD(P)-binding family protein [K10531; EC 1.14.13.195, 1.14.13.196]
* BTI_4293: metallo-beta-lactamase superfamily protein [K20257; EC 3.1.2.32]
* BTI_1275: SCP-2 sterol transfer family protein [K24843]
* BTI_3409: N-acylglucosamine 2-epimerase family protein [K29027; EC 5.3.1.7]
* BTI_5613: hypothetical protein [K29028; EC 5.1.3.29]

The pathway described above: Metabolic pathways - Burkholderia thailandensis MSMB121
KEGG pathway btd01100

[Modules complete in this genome]
* Valine/isoleucine biosynthesis, pyruvate => valine / 2-oxobutanoate => isoleucine (M00019)
* Serine biosynthesis, glycerate-3P => serine (M00020)
* Cysteine biosynthesis, serine => cysteine (M00021)
* Shikimate pathway, phosphoenolpyruvate + erythrose-4P => chorismate (M00022)
* Tryptophan biosynthesis, chorismate => tryptophan (M00023)
* Phenylalanine biosynthesis, chorismate => phenylpyruvate => phenylalanine (M00024)
* Tetrahydrofolate biosynthesis, GTP => THF (M00126)
* Histidine biosynthesis, PRPP => histidine (M00026)
* Ornithine biosynthesis, glutamate => ornithine (M00028)
* De novo purine biosynthesis, PRPP + glutamine => IMP (M00048)
* Adenine ribonucleotide biosynthesis, IMP => ADP,ATP (M00049)
* Guanine ribonucleotide biosynthesis, IMP => GDP,GTP (M00050)
* Pyrimidine ribonucleotide biosynthesis, UMP => UDP/UTP,CDP/CTP (M00052)
* Deoxyribonucleotide biosynthesis, ADP/GDP/CDP/UDP => dATP/dGTP/dCTP/dUTP (M00053)
* Leucine degradation, leucine => acetoacetate + acetyl-CoA (M00036)
* beta-Oxidation, acyl-CoA synthesis (M00086)
* CMP-KDO biosynthesis, ribulose-5P => CMP-KDO (M00063)
* ADP-LDmanHep biosynthesis, sedoheptulose-7P => ADP-LDmanHep (M00064)
* Cytochrome bd ubiquinol oxidase (M00153)
* Tyrosine degradation, tyrosine => homogentisate (M00044)
* Histidine degradation, histidine => N-formiminoglutamate => glutamate (M00045)
* NADH:quinone oxidoreductase, prokaryotes (M00144)
* Succinate dehydrogenase, prokaryotes (M00149)
* Citrate cycle, first carbon oxidation, oxaloacetate => 2-oxoglutarate (M00010)
* Citrate cycle, second carbon oxidation, 2-oxoglutarate => oxaloacetate (M00011)
* Glyoxylate cycle (M00012)
* Glycolysis, core module involving three-carbon compounds (M00002)
* Gluconeogenesis, oxaloacetate => fructose-6P (M00003)
* Pentose phosphate pathway (Pentose phosphate cycle) (M00004)
* PRPP biosynthesis, ribose-5P => PRPP (M00005)
* Pentose phosphate pathway, oxidative phase, glucose-6P => ribulose-5P (M00006)
* Glycolysis (Embden-Meyerhof pathway), glucose => pyruvate (M00001)
* NAD biosynthesis, aspartate => quinolinate => NAD (M00115)
* Ubiquinone biosynthesis, prokaryotes, chorismate (+ polyprenyl-PP) => ubiquinol (M00117)
* Glutathione biosynthesis, glutamate => glutathione (M00118)
* Pantothenate biosynthesis, valine/L-aspartate => pantothenate (M00119)
* Pentose phosphate pathway, non-oxidative phase, fructose-6P => ribose-5P (M00007)
* Entner-Doudoroff pathway, glucose-6P => glyceraldehyde-3P + pyruvate (M00008)
* Citrate cycle (TCA cycle, Krebs cycle) (M00009)
* Proline biosynthesis, glutamate => proline (M00015)
* Lysine biosynthesis, succinyl-DAP pathway, aspartate => lysine (M00016)
* Threonine biosynthesis, aspartate => homoserine => threonine (M00018)
* Coenzyme A biosynthesis, pantothenate => CoA (M00120)
* Heme biosynthesis, plants and bacteria, glutamate => heme (M00121)
* Cobalamin biosynthesis, cobyrinate a,c-diamide => cobalamin (M00122)
* Biotin biosynthesis, pimeloyl-ACP/CoA => biotin (M00123)
* Acylglycerol degradation (M00098)
* Assimilatory sulfate reduction, sulfate => H2S (M00176)
* Purine degradation, xanthine => urea (M00546)
* Cytochrome c oxidase, prokaryotes (M00155)
* UDP-Glc biosynthesis, Glc => UDP-Glc (M00549)
* Galactonate degradation, De Ley-Doudoroff pathway, galactonate => glycerate-3P (M00552)
* Betaine biosynthesis, choline => betaine (M00555)
* Glycine cleavage system (M00621)
* Cytochrome o ubiquinol oxidase (M00417)
* Assimilatory nitrate reduction, nitrate => ammonia (M00531)
* Dissimilatory nitrate reduction, nitrate => ammonia (M00530)
* Benzoate degradation, benzoate => catechol / methylbenzoate => methylcatechol (M00551)
* Anthranilate degradation, anthranilate => catechol (M00637)
* Catechol ortho-cleavage, catechol => 3-oxoadipate (M00568)
* Isoleucine biosynthesis, threonine => 2-oxobutanoate => isoleucine (M00570)
* F-type ATPase, prokaryotes and chloroplasts (M00157)
* Phosphate acetyltransferase-acetate kinase pathway, acetyl-CoA => acetate (M00579)
* Leucine biosynthesis, 2-oxoisovalerate => 2-oxoisocaproate (M00432)
* Fatty acid biosynthesis, initiation (M00082)
* Fatty acid biosynthesis, elongation (M00083)
* CAM (Crassulacean acid metabolism), dark (M00168)
* Pyruvate oxidation, pyruvate => acetyl-CoA (M00307)
* beta-Oxidation (M00087)
* Phosphatidylcholine (PC) biosynthesis, PE => PC (M00091)
* Phosphatidylethanolamine (PE) biosynthesis, PA => PS => PE (M00093)
* Arginine biosynthesis, ornithine => arginine (M00844)
* dTDP-L-Rha biosynthesis, Glc-1P => dTDP-L-Rha (M00793)
* Arginine succinyltransferase pathway, arginine => glutamate (M00879)
* Lipoic acid biosynthesis, plants and bacteria, octanoyl-ACP => dihydrolipoyl-E2/H (M00881)
* Molybdenum cofactor biosynthesis, GTP => molybdenum cofactor (M00880)
* Pyrimidine deoxyribonucleotide biosynthesis, UDP => dTTP (M00938)
* Betaine degradation, bacteria, betaine => pyruvate (M00975)
* Hydroxyproline degradation, trans-4-hydroxy-L-proline => 2-oxoglutarate (M00948)
* Proline degradation, proline => glutamate (M00970)
* Guanine ribonucleotide degradation, GMP => Urate (M00959)
* UDP-GlcNAc biosynthesis, prokaryotes, Fru-6P => UDP-GlcNAc (M00909)
* Adenine ribonucleotide degradation, AMP => Urate (M00958)
* Thiamine salvage pathway, HMP/HET => TMP (M00899)
* Ubiquinone biosynthesis, O2-independent, prokaryotes, chorismate (+ polyprenyl-PP) => ubiquinol (M00989)
* UDP-MurNAc biosynthesis, Fru-6P => UDP-MurNAc (M00995)
* GDP-L-Fuc biosynthesis, GDP-Man => GDP-L-Fuc (M01016)
* GDP-DDmanHep biosynthesis, sedoheptulose-7P => GDP-DDmanHep (M01028)
* PreQ1 biosynthesis, GTP => 7-Aminomethyl-7-deazaguanine (M00988)
* UDP-MurNAc biosynthesis, anhMurNAc => UDP-MurNAc (M00996)
* Methylcitrate cycle (M00982)
* GDP-Man biosynthesis, Fru-6P => GDP-Man (M01000)
* GDP-6-deoxy-Tal biosynthesis, GDP-Man => GDP-6-deoxy-Tal (M01019)

[Related pathways]
* Glycolysis / Gluconeogenesis; Citrate cycle (TCA cycle); Pentose phosphate pathway; Pentose and glucuronate interconversions; Fructose and mannose metabolism; Galactose metabolism; Ascorbate and aldarate metabolism; Fatty acid biosynthesis; Fatty acid degradation; Steroid biosynthesis; Ubiquinone and other terpenoid-quinone biosynthesis; Oxidative phosphorylation; Arginine biosynthesis; Purine metabolism; Pyrimidine metabolism; Alanine, aspartate and glutamate metabolism; Glycine, serine and threonine metabolism; Monobactam biosynthesis; Cysteine and methionine metabolism; Valine, leucine and isoleucine degradation; Valine, leucine and isoleucine biosynthesis; Lysine biosynthesis; Lysine degradation; Penicillin and cephalosporin biosynthesis; Arginine and proline metabolism; Carbapenem biosynthesis; Histidine metabolism; Tyrosine metabolism; Phenylalanine metabolism; Chlorocyclohexane and chlorobenzene degradation; Benzoate degradation; Fluorobenzoate degradation; Tryptophan metabolism; Phenylalanine, tyrosine and tryptophan biosynthesis; Novobiocin biosynthesis; Phenazine biosynthesis; beta-Alanine metabolism; Taurine and hypotaurine metabolism; Phosphonate and phosphinate metabolism; Selenocompound metabolism; Cyanoamino acid metabolism; D-Amino acid metabolism; Glutathione metabolism; Starch and sucrose metabolism; Other glycan degradation; Amino sugar and nucleotide sugar metabolism; Streptomycin biosynthesis; Polyketide sugar unit biosynthesis; Acarbose and validamycin biosynthesis; Lipopolysaccharide biosynthesis; O-Antigen nucleotide sugar biosynthesis; Exopolysaccharide biosynthesis; Peptidoglycan biosynthesis; Teichoic acid biosynthesis; Glycerolipid metabolism; Inositol phosphate metabolism; Glycerophospholipid metabolism; alpha-Linolenic acid metabolism; Sphingolipid metabolism; Pyruvate metabolism; Dioxin degradation; Xylene degradation; Toluene degradation; Chloroalkane and chloroalkene degradation; Naphthalene degradation; Aminobenzoate degradation; Glyoxylate and dicarboxylate metabolism; Propanoate metabolism; Styrene degradation; Butanoate metabolism; C5-Branched dibasic acid metabolism; One carbon pool by folate; Methane metabolism; Carbon fixation by Calvin cycle; Other carbon fixation pathways; Thiamine metabolism; Riboflavin metabolism; Vitamin B6 metabolism; Nicotinate and nicotinamide metabolism; Pantothenate and CoA biosynthesis; Biotin metabolism; Lipoic acid metabolism; Folate biosynthesis; Atrazine degradation; Porphyrin metabolism; Terpenoid backbone biosynthesis; Limonene degradation; Carotenoid biosynthesis; Pinene, camphor and geraniol degradation; Sesquiterpenoid and triterpenoid biosynthesis; Nitrogen metabolism; Sulfur metabolism; Caprolactam degradation; Degradation of flavonoids; Biosynthesis of various antibiotics; Biosynthesis of various plant secondary metabolites; Biosynthesis of unsaturated fatty acids; Biosynthesis of siderophore group nonribosomal peptides
